AGORA2 Enterococcus faecium E8sv3: Glutamate metabolism
Organism: Enterococcus faecium E8sv3
6 reactions and 6 genes.

1. glutamate racemase (GLUR), EC 5.1.1.3
   D-Glutamate <-> L-glutamate  (cytosol)
   Genes: 1157443.3.1460.peg

2. L-Alanine Transaminase (ALATA_L), EC 2.6.1.2
   2-Oxoglutarate + L-alanine <-> L-glutamate + Pyruvate  (cytosol)
   Genes: 1157443.3.1577.peg

3. Glutamine Synthetase (GLNS), EC 6.3.1.2
   ATP + L-glutamate + Ammonium -> ADP + L-glutamine + H+ + phosphate  (cytosol)
   Genes: 1157443.3.1935_18.peg

4. glutaminase (GLUN), EC 1.4.1.13, 1.4.7.1, 3.5.1.2, 3.5.1.38, 4.3.3.6, 6.3.4.2, 6.3.5.2, 6.3.5.4, 6.3.5.5
   L-glutamine + H2O -> L-glutamate + Ammonium  (cytosol)
   Genes: 1157443.3.1284.peg

5. Glutamate Decarboxylase (GLUDC), EC 4.1.1.15
   L-glutamate + H+ -> 4-Aminobutanoate + CO2  (cytosol)
   Genes: SI5_RS04520

6. glutamate dehydrogenase (NADP) (GLUDy), EC 1.4.1.4
   L-glutamate + H2O + NADP+ <-> 2-Oxoglutarate + H+ + NADPH + Ammonium  (cytosol)
   Genes: 1157443.3.1011_8.peg